Cardiolipin Biosynthesis CL(16:1(9Z)/22:5(7Z,10Z,13Z,16Z,19Z)/18:4(6Z,9Z,12Z,15Z)/16:0) (SMP0288954)

Organism: Mus musculus
Category: Metabolite Pathway / Metabolic

Description
Cardiolipin (CL) is an important component of the inner mitochondrial membrane where it constitutes about 20% of the total lipid composition. It is essential for the optimal function of numerous enzymes that are involved in mitochondrial energy metabolism (Wikipedia). Cardiolipin biosynthesis occurs mainly in the mitochondria, but there also exists an alternative synthesis route for CDP-diacylglycerol that takes place in the endoplasmic reticulum. This second route may supplement this pathway. All membrane-localized enzymes are coloured dark green in the image. First, dihydroxyacetone phosphate (or glycerone phosphate) from glycolysis is used by the cytosolic enzyme glycerol-3-phosphate dehydrogenase [NAD(+)] to synthesize sn-glycerol 3-phosphate. Second, the mitochondrial outer membrane enzyme glycerol-3-phosphate acyltransferase esterifies an acyl-group to the sn-1 position of sn-glycerol 3-phosphate to form 1-acyl-sn-glycerol 3-phosphate (lysophosphatidic acid or LPA). Third, the enzyme 1-acyl-sn-glycerol-3-phosphate acyltransferase converts LPA into phosphatidic acid (PA or 1,2-diacyl-sn-glycerol 3-phosphate) by esterifying an acyl-group to the sn-2 position of the glycerol backbone. PA is then transferred to the inner mitochondrial membrane to continue cardiolipin synthesis. Fourth, magnesium-dependent phosphatidate cytidylyltransferase catalyzes the conversion of PA into CDP-diacylglycerol. Fifth, CDP-diacylglycerol--glycerol-3-phosphate 3-phosphatidyltransferase synthesizes phosphatidylglycerophosphate (PGP). Sixth, phosphatidylglycerophosphatase and protein-tyrosine phosphatase dephosphorylates PGP to form phosphatidylglycerol (PG). Last, cardiolipin synthase catalyzes the synthesis of cardiolipin by transferring a phosphatidyl group from a second CDP-diacylglycerol to PG. It requires a divalent metal cation cofactor.

Proteins
Glycerol-3-phosphate dehydrogenase [NAD(+)], cytoplasmic (Gpd1, P13707); Glycerol-3-phosphate dehydrogenase [NAD(+)], cytoplasmic (Gpd1, Q5DTS5); 1-Acyl-sn-glycerol-3-phosphate acyltransferase epsilon (Agpat5, Q9D1E8); 1-acyl-sn-glycerol-3-phosphate acyltransferase epsilon (Agpat5, Q8CGN6); Phosphatidate cytidylyltransferase 2 (Cds2, Q99L43); Phosphatidate cytidylyltransferase 2 (Cds2, Q6NSU1); CDP-diacylglycerol--glycerol-3-phosphate 3-phosphatidyltransferase, mitochondrial (Pgs1, Q8BHF7); CDP-diacylglycerol--glycerol-3-phosphate 3-phosphatidyltransferase, mitochondrial (Pgs1, Q8R4R7); Phosphatidylglycerophosphatase and protein-tyrosine phosphatase 1 (Ptpmt1, Q66GT5); Phosphatidylglycerophosphatase and protein-tyrosine phosphatase 1 (Ptpmt1, Q9D622); Glycerol-3-phosphate acyltransferase; Cardiolipin synthase

Genes in the diagram
Gpam, Crls1

Metabolites
CDP-DG(16:1(9Z)/22:5(7Z,10Z,13Z,16Z,19Z)); Clupanodonoyl-CoA; Coenzyme A; Cytidine monophosphate; Cytidine triphosphate; Dihydroxyacetone phosphate; Glycerol 3-phosphate; Hydrogen Ion; LysoPA(16:1(9Z)/0:0); NAD; NADH; PA(16:1(9Z)/22:5(7Z,10Z,13Z,16Z,19Z)); PG(16:0/16:0); PGP(16:1(9Z)/22:5(7Z,10Z,13Z,16Z,19Z)); Phosphate; Pyrophosphate; Water

Reactions among these elements
1. Dihydroxyacetone phosphate + NADH => Glycerol 3-phosphate + NAD; enzyme: Glycerol-3-phosphate dehydrogenase [NAD(+)], cytoplasmic (Gpd1)
2. LysoPA(16:1(9Z)/0:0) + Clupanodonoyl-CoA => PA(16:1(9Z)/22:5(7Z,10Z,13Z,16Z,19Z)) + Coenzyme A; enzyme: 1-Acyl-sn-glycerol-3-phosphate acyltransferase epsilon (Agpat5)
3. Cytidine triphosphate + PA(16:1(9Z)/22:5(7Z,10Z,13Z,16Z,19Z)) => Pyrophosphate + CDP-DG(16:1(9Z)/22:5(7Z,10Z,13Z,16Z,19Z)); enzyme: Phosphatidate cytidylyltransferase 2 (Cds2)
4. CDP-DG(16:1(9Z)/22:5(7Z,10Z,13Z,16Z,19Z)) + Glycerol 3-phosphate => PGP(16:1(9Z)/22:5(7Z,10Z,13Z,16Z,19Z)) + Cytidine monophosphate; enzyme: CDP-diacylglycerol--glycerol-3-phosphate 3-phosphatidyltransferase, mitochondrial (Pgs1)

References
PMID 3027100, PMID 3755721, PMID 3015943, PMID 1721057, PMID 16682971, PMID 16141072